outputD (diCenzo-GC/Tn-Core): Porphyrin and chlorophyll metabolism
Organism: an organism or community that the file does not name
25 reactions and 22 genes.
The model file names no subsystems; reactions are grouped by the subsystem or pathway that their identifiers have in BiGG, VMH, KEGG or MetaCyc, so a group may be only a fragment of its pathway.

- NADP + Precorrin 6B ⇌ H+ + NADPH + Precorrin 6A in the cytosol. precorrin-6Y:NADP+ oxidoreductase (EC 1.3.1.54), encoded by smc03189.
- H2O + S-Adenosyl-L-methionine + Precorrin 5 ⇌ 2 H+ + Acetate + Precorrin 6A + S-Adenosyl-homocysteine in the cytosol. Precorrin 5 <=> Precorrin 6X (EC 2.1.1.152), encoded by smc03194.
- H+ + Precorrin 2 + S-Adenosyl-L-methionine ⇌ Precorrin 3A + S-Adenosyl-homocysteine in the cytosol. S-Adenosyl-L-methionine:precorrin-4 C20-methyltransferase (EC 2.1.1.130), encoded by smc03191.
- Precorrin 6B + 2 S-Adenosyl-L-methionine ⇌ 2 H+ + CO2 + 2 S-Adenosyl-homocysteine + Precorrin 8 in the cytosol. S-Adenosyl-L-methionine:1-precorrin-6Y C5,15-methyltransferase (EC 2.1.1.132), encoded by smc03188 or smc03188.
- S-Adenosyl-L-methionine + Precorrin 4 ⇌ H+ + S-Adenosyl-homocysteine + Precorrin 5 in the cytosol. S-adenosyl-L-methionine:precorrin-4 C11 methyltransferase (EC 2.1.1.133), encoded by smc03187.
- 2 S-Adenosyl-L-methionine + UroporphyrinogenIII ⇌ 2 H+ + 2 S-Adenosyl-homocysteine + Precorrin 2 in the cytosol. S-Adenosyl-L-methionine:uroporphyrin-III C-methyltransferase (EC 2.1.1.107), encoded by smc01053.
- Precorrin 3B + S-Adenosyl-L-methionine ⇌ 2 H+ + S-Adenosyl-homocysteine + Precorrin 4 in the cytosol. S-Adenosyl-L-methionine:precorrin-3B C17-methyltransferase (EC 2.1.1.131), encoded by smc03190.
- H+ + Precorrin 8 ⇌ Hydrogenobyrinate in the cytosol. Precorrin 8X 11,12-methylmutase (EC 5.4.1.2, 5.4.99.61), encoded by smc03192.
- Dimethylbenzimidazole + Nicotinate ribonucleotide ⇌ H+ + Niacin + alpha-Ribazole 5'-phosphate in the cytosol. Nicotinate-nucleotide:dimethylbenzimidazole (EC 2.4.2.21), encoded by smc04214.
- H2O + alpha-Ribazole 5'-phosphate → H+ + Phosphate + alpha-Ribazole in the cytosol. alpha-ribazole 5-phosphate phosphatase (EC 3.1.3.73), encoded by unknown gene.
- Adenosylcobinamide-GDP + alpha-Ribazole ⇌ GMP + Calomide in the cytosol. Adenosylcobalamin 5'-phosphate synthase (EC 2.7.8.26), encoded by smc04215.
- ATP + Cbl ⇌ Triphosphate + Calomide in the cytosol. cob(I)alamin adenosyltransferase (EC 2.5.1.17), encoded by smc04302.
- ATP + Cob(I)yrinate diamide ⇌ Triphosphate + Adenosyl cobyrinate diamide in the cytosol. ATP:cob(I)yrinic acid-a,c-diamide Cobeta-adenosyltransferase (EC 2.5.1.17), encoded by smc04302.
- 4 ATP + 4 H2O + 4 L-Glutamine + Adenosyl cobyrinate diamide ⇌ 4 H+ + 4 ADP + 4 Phosphate + Adenosylcobyric acid + 4 L-Glutamate in the cytosol. adenosylcobyric acid synthase (glutamine-hydrolysing) (EC 6.3.5.10), encoded by smc04309.
- ATP + Adenosylcobyric acid + (R)-1-Aminopropan-2-yl phosphate ⇌ 2 H+ + ADP + Phosphate + Adenosyl cobinamide phosphate in the cytosol. adenosylcobyric acid:(R)-1-aminopropan-2-yl phosphate ligase (EC 6.3.1.10), encoded by smc04279.
- Adenosyl cobinamide + GTP ⇌ H+ + GDP + Adenosyl cobinamide phosphate in the cytosol. rxn04413 (EC 2.7.1.156), encoded by smc04305.
- H+ + GTP + Adenosyl cobinamide phosphate ⇌ PPi + Adenosylcobinamide-GDP in the cytosol. Adenosyl cobinamide phosphate guanyltransferase (EC 2.7.7.62), encoded by smc04305.
- ATP + Adenosyl cobinamide ⇌ H+ + ADP + Adenosyl cobinamide phosphate in the cytosol. Adenosyl cobinamide kinase (EC 2.7.1.156), encoded by smc04305.
- 2 5-Aminolevulinate → H+ + 2 H2O + Porphobilinogen in the cytosol. 5-Aminolevulinate hydro-lyase(adding 5-aminolevulinate and (EC 4.2.1.24), encoded by smc01766.
- H2O + 4 Porphobilinogen → 4 NH3 + Hydroxymethylbilane in the cytosol. Porphobilinogen ammonia-lyase (polymerizing) (EC 2.5.1.61, 4.3.1.8), encoded by smc03231.
- Hydroxymethylbilane ⇌ H2O + UroporphyrinogenIII in the cytosol. Hydroxymethylbilane hydro-lyase(cyclizing) (EC 4.2.1.75), encoded by smc03232.
- ATP + H2O + Hydrogenobyrinate diamide + Co2+ ⇌ 2 H+ + ADP + Phosphate + Cob(II)yrinate diamide in the cytosol. cobaltochelatase (EC 6.6.1.2), encoded by smc00701 or smc00700.
- 2 Cob(II)yrinate diamide + FMNH2 ⇌ 2 H+ + FMN + 2 Cob(I)yrinate diamide in the cytosol. cob(II)yrinic acid-a,c-diamide:FMN oxidoreductase (EC 1.16.8.1), encoded by smc00166.
- H+ + L-Threonine phosphate → CO2 + (R)-1-Aminopropan-2-yl phosphate in the cytosol. L-threonine-O-3-phosphate carboxy-lyase (EC 4.1.1.81), encoded by smc04281.
- H+ + ATP + L-Glutamine + tRNA-Glu → PPi + AMP + L-Glutamyl-tRNA-Glu in the cytosol. L-Glutamyl-tRNA(Glu) synthetase (EC 6.1.1.17, 6.1.1.24), encoded by smc03172.

Genes: smc03189, smc03191, smc04214, smc03194, smc04279, smc01766, smc03188, smc04305, smc03187, smc04302, smc00701, smc00700, smc01053, smc04281, smc03231, smc03190, smc04215, smc00166, smc03232, smc04309, smc03192, smc03172